Galactose metabolism in Amycolatopsis mediterranei S699
Subsystem of Path2Models BMID000000142473, a genome-scale metabolic model of Amycolatopsis mediterranei S699. It holds 22 reactions and 33 genes.
The model assigns no subsystems; reactions are grouped by the KEGG pathway of their KEGG reaction, so a group may be only a fragment of its pathway. Arrows are two-way because the pipeline did not curate directions.

1. ATP:alpha-D-glucose 6-phosphotransferase (MNXR14890_i), EC 2.7.1.1, 2.7.1.2
   H(+) + alpha-D-glucose 6-phosphate(2-) + ADP ⇌ ATP + alpha-D-glucose  (intracellular)
   Genes: AMES_2424 or AMES_3382 or AMES_6933 or AMES_2574

2. alpha-D-Glucose 6-phosphate phosphohydrolase (MNXR14892_i), EC 3.1.3.9
   H2O + alpha-D-glucose 6-phosphate(2-) ⇌ phosphate + alpha-D-glucose  (intracellular)
   Genes: AMES_2424 or AMES_2574 or AMES_3382 or AMES_6933

3. UTP:alpha-D-glucose-1-phosphate uridylyltransferase (MNXR37123_i), EC 2.7.7.9
   H(+) + diphosphate(3-) + UDP-D-glucose(2-) ⇌ H(+) + UTP (3-) + alpha-D-glucose 1-phosphate(2-)  (intracellular)
   Genes: AMES_8183

4. UDP-glucose:alpha-D-galactose-1-phosphate uridylyltransferase (MNXR56013_i), EC 2.7.7.12
   alpha-D-galactose 1-phosphate(2-) + UDP-D-glucose(2-) ⇌ alpha-D-glucose 1-phosphate(2-) + UDP-alpha-D-galactose  (intracellular)
   Genes: AMES_8202

5. UDP-glucose 4-epimerase (MNXR55998_i), EC 5.1.3.2
   UDP-D-glucose(2-) ⇌ UDP-alpha-D-galactose  (intracellular)
   Genes: AMES_0197 or AMES_0467 or AMES_2387 or AMES_4923 or AMES_5384 or AMES_5385 or AMES_8190

6. UTP:alpha-D-galactose-1-phosphate uridylyltransferase (MNXR55540_i), EC 2.7.7.10
   H(+) + diphosphate(3-) + UDP-alpha-D-galactose ⇌ H(+) + UTP (3-) + alpha-D-galactose 1-phosphate(2-)  (intracellular)
   Genes: AMES_8202

7. ATP:D-galactose 1-phosphotransferase (MNXR32659_i), EC 2.7.1.6
   H(+) + alpha-D-galactose 1-phosphate(2-) + ADP ⇌ ATP + D-galactopyranose  (intracellular)
   Genes: AMES_2388

8. R03634 (MNXR35877_i), EC 3.2.1.22
   raffinose + D-galactopyranose ⇌ stachyose + H2O  (intracellular)
   Genes: AMES_0851 or AMES_1733 or AMES_1837 or AMES_1907 or AMES_3604 or AMES_3705 or AMES_3867 or AMES_4982 or AMES_6702 or AMES_7275 or AMES_8853

9. R05549 (MNXR59878_i), EC 3.2.1.22
   melibiose + D-galactopyranose ⇌ manninotriose + H2O  (intracellular)
   Genes: AMES_0851 or AMES_1733 or AMES_1837 or AMES_1907 or AMES_3604 or AMES_3705 or AMES_3867 or AMES_4982 or AMES_6702 or AMES_7275 or AMES_8853

10. Raffinose galactohydrolase (MNXR32322_i), EC 3.2.1.22
   H2O + raffinose ⇌ sucrose + D-galactopyranose  (intracellular)
   Genes: AMES_0851 or AMES_1733 or AMES_1837 or AMES_1907 or AMES_3604 or AMES_3705 or AMES_3867 or AMES_4982 or AMES_6702 or AMES_7275 or AMES_8853

11. Galactosylglycerol galactohydrolase (MNXR31560_i), EC 3.2.1.22
   H2O + 3-beta-D-galactosyl-sn-glycerol ⇌ alditol + D-galactopyranose  (intracellular)
   Genes: AMES_0851 or AMES_1733 or AMES_1837 or AMES_1907 or AMES_3604 or AMES_3705 or AMES_3867 or AMES_4982 or AMES_6702 or AMES_7275 or AMES_8853

12. Epimelibiose galactohydrolase (MNXR31168_i), EC 3.2.1.22
   H2O + Epimelibiose ⇌ D-mannopyranose + D-galactopyranose  (intracellular)
   Genes: AMES_0851 or AMES_1733 or AMES_1837 or AMES_1907 or AMES_3604 or AMES_3705 or AMES_3867 or AMES_4982 or AMES_6702 or AMES_7275 or AMES_8853

13. Melibiitol galactohydrolase (MNXR55703_i), EC 3.2.1.22
   H2O + 1-O-β-D-glucopyranosyl-D-mannitol ⇌ D-glucitol + D-galactopyranose  (intracellular)
   Genes: AMES_0851 or AMES_1733 or AMES_1837 or AMES_1907 or AMES_3604 or AMES_3705 or AMES_3867 or AMES_4982 or AMES_6702 or AMES_7275 or AMES_8853

14. 3-O-alpha-D-Galactosyl-1D-myo-inositol galactohydrolase (MNXR31508_i), EC 3.2.1.22
   H2O + alpha-D-galactosyl-(1->3)-1D-myo-inositol ⇌ myo-inositol + D-galactopyranose  (intracellular)
   Genes: AMES_0851 or AMES_1733 or AMES_1837 or AMES_1907 or AMES_3604 or AMES_3705 or AMES_3867 or AMES_4982 or AMES_6702 or AMES_7275 or AMES_8853

15. Galactan galactohydrolase (MNXR59222_i), EC 3.2.1.23
   H2O + galactan ⇌ galactan + D-galactopyranose  (intracellular)
   Genes: AMES_7372

16. melibiose galactohydrolase (MNXR31035_i), EC 3.2.1.20, 3.2.1.22
   melibiose + H2O ⇌ D-glucopyranose + D-galactopyranose  (intracellular)
   Genes: AMES_0851 or AMES_1733 or AMES_1837 or AMES_1907 or AMES_3604 or AMES_3705 or AMES_3867 or AMES_4982 or AMES_6702 or AMES_7275 or AMES_8853

17. sucrose glucohydrolase (MNXR55928_i), EC 3.2.1.10, 3.2.1.20, 3.2.1.26, 3.2.1.48
   sucrose + H2O ⇌ beta-D-fructofuranose + D-glucopyranose  (intracellular)
   Genes: AMES_3155 or AMES_6721 or AMES_6814

18. UTP:D-Tagatose 6-phosphate 1-phosphotransferase (MNXR59464_i), EC 2.7.1.11
   2 H(+) + D-tagatose 1,6-bisphosphate + UDP ⇌ UTP (3-) + D-tagatofuranose 6-phosphate(2-)  (intracellular)
   Genes: AMES_2433

19. ATP:D-tagatose-6-phosphate 1-phosphotransferase (MNXR4173_i), EC 2.7.1.11, 2.7.1.144, 2.7.1.145, 2.7.1.56
   H(+) + D-tagatose 1,6-bisphosphate + ADP ⇌ ATP + D-tagatofuranose 6-phosphate(2-)  (intracellular)
   Genes: AMES_2433

20. CTP:D-Tagatose 6-phosphate 1-phosphotransferase (MNXR59463_i), EC 2.7.1.11
   2 H(+) + D-tagatose 1,6-bisphosphate + CDP ⇌ CTP(3-) + D-tagatofuranose 6-phosphate(2-)  (intracellular)
   Genes: AMES_2433

21. ITP:D-Tagatose 6-phosphate 1-phosphotransferase (MNXR59465_i), EC 2.7.1.11
   2 H(+) + D-tagatose 1,6-bisphosphate + IDP ⇌ ITP(3-) + D-tagatofuranose 6-phosphate(2-)  (intracellular)
   Genes: AMES_2433

22. D-Galactonate hydro-lyase (MNXR2500_i), EC 4.2.1.6
   D-galactonate ⇌ 2-dehydro-3-deoxy-D-galactonate + H2O  (intracellular)
   Genes: AMES_3110 or AMES_7129 or AMES_8931